AGORA2 Escherichia coli DEC10E: Methane metabolism
Organism: Escherichia coli DEC10E
5 reactions and 6 genes.

- D-arabino-6-Phospho-hex-3-ulose <=> D-Fructose 6-phosphate in the cytosol. 6-phospho-3-hexuloisomerase (EC 5.3.1.27), encoded by BE83_RS04960 or WP_001149581.1.
- alpha,beta-Dihydroxyethyl-ThDP + formaldehyde <=> glycerone + H+ + Thiamine diphosphate in the cytosol. alpha,beta-Dihydroxyethyl-TPP:formaldehyde glycolaldehydetransferase, encoded by WP_000006834.1.
- formaldehyde + D-xylulose 5-phosphate(2-) <=> glycerone + Glyceraldehyde 3-phosphate in the cytosol. D-Xylulose-5-phosphate:formaldehyde glycolaldehydetransferase, encoded by WP_000006834.1.
- hydroxymethylglutathione + NAD+ <=> S-formylglutathionate(1-) + H+ + NADH in the cytosol. formaldehyde dehydrogenase (EC 1.1.1, 1.1.1.284), encoded by WP_000842102.1 or BE83_RS21515.
- S-(hydroxymethyl)glutathione(1-) + NADP+ <=> S-formylglutathionate(1-) + H+ + NADPH in the cytosol. S-(hydroxymethyl)glutathione:NADP+ oxidoreductase (EC 1.1.1.284), encoded by WP_000646150.1 or (BE83_RS21515 or WP_000842102.1).